Pentose phosphate pathway in Klebsiella aerogenes
Subsystem of Klebsiella_aerogenes_MODEL (pavan-kumar-s/community_modelling), a genome-scale metabolic model of Klebsiella aerogenes. It holds 21 reactions and 28 genes.
The model file names no subsystems; reactions are grouped by the subsystem or pathway that their identifiers have in BiGG, VMH, KEGG or MetaCyc, so a group may be only a fragment of its pathway.

1. ATP:2-dehydro-3-deoxy-D-gluconate 6-phosphotransferase (rxn01123_c0), EC 2.7.1.178, 2.7.1.45
   ATP + 2-keto-3-deoxygluconate -> ADP + H+ + 2-Keto-3-deoxy-6-phosphogluconate  (cytosol)
   Genes: Klebsiella_aerogenes.CDS.3519

2. 2-dehydro-3-deoxy-D-gluconate-6-phosphate D-glyceraldehyde-3-phosphate-lyase (rxn03884_c0), EC 4.1.2.-, 4.1.2.14
   2-Keto-3-deoxy-6-phosphogluconate -> Pyruvate + Glyceraldehyde3-phosphate  (cytosol)
   Genes: Klebsiella_aerogenes.CDS.392 and Klebsiella_aerogenes.CDS.2806

3. sedoheptulose-7-phosphate:D-glyceraldehyde-3-phosphate glyceronetransferase (rxn01333_c0), EC 2.2.1.2
   Glyceraldehyde3-phosphate + Sedoheptulose7-phosphate <-> D-fructose-6-phosphate + D-Erythrose4-phosphate  (cytosol)
   Genes: Klebsiella_aerogenes.CDS.4243 and Klebsiella_aerogenes.CDS.2906

4. Sedoheptulose-7-phosphate:D-glyceraldehyde-3-phosphate glycolaldehyde transferase (rxn01200_c0), EC 2.2.1.1
   Glyceraldehyde3-phosphate + Sedoheptulose7-phosphate <-> ribose-5-phosphate + D-Xylulose5-phosphate  (cytosol)
   Genes: (Klebsiella_aerogenes.CDS.1911 and Klebsiella_aerogenes.CDS.4244) or Klebsiella_aerogenes.CDS.2653 or Klebsiella_aerogenes.CDS.2652

5. D-ribose-5-phosphate aldose-ketose-isomerase (rxn00777_c0), EC 5.3.1.6
   ribose-5-phosphate <-> D-Ribulose5-phosphate  (cytosol)
   Genes: Klebsiella_aerogenes.CDS.1897

6. D-Ribulose-5-phosphate 3-epimerase (rxn01116_c0), EC 5.1.3.1
   D-Ribulose5-phosphate <-> D-Xylulose5-phosphate  (cytosol)
   Genes: Klebsiella_aerogenes.CDS.732 and Klebsiella_aerogenes.CDS.3668

7. ATP:D-ribose-5-phosphate diphosphotransferase (rxn00770_c0), EC 2.7.6.1
   ATP + ribose-5-phosphate <-> AMP + H+ + PRPP  (cytosol)
   Genes: Klebsiella_aerogenes.CDS.4533

8. D-Ribose 1,5-phosphomutase (rxn00778_c0), EC 5.4.2.2, 5.4.2.7
   ribose-5-phosphate -> Ribose 1-phosphate  (cytosol)
   Genes: Klebsiella_aerogenes.CDS.2885

9. 2-deoxy-D-ribose-5-phosphate acetaldehyde-lyase (D-glyceraldehyde-3-phosphate-forming) (rxn00784_c0), EC 4.1.2.4
   deoxyribose-5-phosphate <-> Acetaldehyde + Glyceraldehyde3-phosphate  (cytosol)
   Genes: Klebsiella_aerogenes.CDS.2883

10. 6-Phospho-D-glucono-1,5-lactone lactonohydrolase (rxn01476_c0), EC 3.1.1.31
   H2O + 6-phospho-D-glucono-1-5-lactone -> H+ + 6-Phospho-D-gluconate  (cytosol)
   Genes: Klebsiella_aerogenes.CDS.3999

11. 6-Phospho-D-gluconate hydro-lyase(2-dehydro-3-deoxy-6-phospho-D-gluconate-forming) (rxn01477_c0), EC 4.2.1.12
   6-Phospho-D-gluconate -> H2O + 2-Keto-3-deoxy-6-phosphogluconate  (cytosol)
   Genes: Klebsiella_aerogenes.CDS.391

12. 6-Phospho-D-gluconate:NADP+ 2-oxidoreductase (decarboxylating) (rxn01115_c0), EC 1.1.1.44, 1.1.1.351
   NADP + 6-Phospho-D-gluconate -> NADPH + CO2 + D-Ribulose5-phosphate  (cytosol)
   Genes: Klebsiella_aerogenes.CDS.260 or Klebsiella_aerogenes.CDS.260

13. 6-phospho-D-gluconate:NADP+ 2-oxidoreductase (rxn01475_c0), EC 1.1.1.43
   NADP + 6-Phospho-D-gluconate <-> NADPH + 6-Phospho-2-dehydro-D-gluconate  (cytosol)
   Genes: Klebsiella_aerogenes.CDS.3728 and Klebsiella_aerogenes.CDS.3488

14. 6-Phospho-D-gluconate hydro-lyase(2-dehydro-3-deoxy-6-phospho-D-gluconate-forming) (rxn15296_c0), EC 4.2.1.12
   6-Phospho-D-gluconate -> H2O + 2-Dehydro-3-deoxy-D-galactonate 6-phosphate  (cytosol)
   Genes: Klebsiella_aerogenes.CDS.391

15. ATP:D-Gluconate 6-phosphotransferase (rxn01275_c0), EC 2.7.1.12
   ATP + GLCN -> ADP + H+ + 6-Phospho-D-gluconate  (cytosol)
   Genes: Klebsiella_aerogenes.CDS.3614

16. ATP:D-ribose 5-phosphotransferase (rxn00772_c0), EC 2.7.1.15
   ATP + D-Ribose -> ADP + H+ + ribose-5-phosphate  (cytosol)
   Genes: Klebsiella_aerogenes.CDS.4763 and Klebsiella_aerogenes.CDS.3978

17. ATP:(R)-glycerate 2-phosphotransferase (rxn08647_c0), EC 2.7.1.-, 2.7.1.165, 2.7.1.31
   ATP + Glycerate -> ADP + H+ + 2-Phospho-D-glycerate  (cytosol)
   Genes: Klebsiella_aerogenes.CDS.1070

18. ATP:ribose-1,5-bisphosphate phosphotransferase (rxn04651_c0), EC 2.7.4.23
   ATP + Ribose 1,5-bisphosphate -> ADP + H+ + PRPP  (cytosol)
   Genes: Klebsiella_aerogenes.CDS.3216

19. 2-Deoxy-D-ribose 1-phosphate 1,5-phosphomutase (rxn01986_c0), EC 5.4.2.7
   deoxyribose-1-phosphate <-> deoxyribose-5-phosphate  (cytosol)
   Genes: Klebsiella_aerogenes.CDS.2885

20. Deoxyribokinase (rxn01987_c0), EC 2.7.1.15
   ADP + H+ + deoxyribose-5-phosphate <-> ATP + Thyminose  (cytosol)
   Genes: Klebsiella_aerogenes.CDS.4763 and Klebsiella_aerogenes.CDS.3978

21. D-Gluconate:(acceptor) 2-oxidoreductase (rxn01279_c0), EC 1.1.99.3
   FAD + H+ + GLCN <-> 2-Dehydro-D-gluconate + FADH2  (cytosol)
   Genes: Klebsiella_aerogenes.CDS.1396 or Klebsiella_aerogenes.CDS.1395 or Klebsiella_aerogenes.CDS.1397

Genes: Klebsiella_aerogenes.CDS.392, Klebsiella_aerogenes.CDS.2806, Klebsiella_aerogenes.CDS.1897, Klebsiella_aerogenes.CDS.391, Klebsiella_aerogenes.CDS.3519, Klebsiella_aerogenes.CDS.732, Klebsiella_aerogenes.CDS.3668, Klebsiella_aerogenes.CDS.3999, Klebsiella_aerogenes.CDS.4243, Klebsiella_aerogenes.CDS.2906, Klebsiella_aerogenes.CDS.4533, Klebsiella_aerogenes.CDS.260, Klebsiella_aerogenes.CDS.1911, Klebsiella_aerogenes.CDS.4244, Klebsiella_aerogenes.CDS.2653, Klebsiella_aerogenes.CDS.2652, Klebsiella_aerogenes.CDS.3614, Klebsiella_aerogenes.CDS.4763, Klebsiella_aerogenes.CDS.3978, Klebsiella_aerogenes.CDS.1070, Klebsiella_aerogenes.CDS.3216, Klebsiella_aerogenes.CDS.2885, Klebsiella_aerogenes.CDS.2883, Klebsiella_aerogenes.CDS.3728, Klebsiella_aerogenes.CDS.3488, Klebsiella_aerogenes.CDS.1396, Klebsiella_aerogenes.CDS.1395, Klebsiella_aerogenes.CDS.1397